MegaModel for Pirellula_B from 4 members (ModelSEED/MicrobiomeNotebooks): genome-scale metabolic model of an organism or community that the file does not name
File Pirellula_B.xml in the GitHub repository ModelSEED/MicrobiomeNotebooks.

The model has 1374 reactions, 1274 metabolites and 680 genes. Metabolites by compartment: cytosol 1163, extracellular space 111.
The model file names no subsystems; reactions are grouped by the subsystem or pathway that their identifiers have in BiGG, VMH, KEGG or MetaCyc, so a group may be only a fragment of its pathway.

Subsystems (reactions, genes):
- Reactions with no subsystem: 323, 168
- Transport: 119, 52
- Exchange and demand reactions: 115, 0
- Purine metabolism: 66, 37
- Pyrimidine metabolism: 41, 24
- Fatty acid biosynthesis: 35, 19
- Arginine and proline metabolism: 26, 23
- Cysteine and methionine metabolism: 22, 15
- Porphyrin and chlorophyll metabolism: 22, 11
- Glycine, serine and threonine metabolism: 22, 25
- Pentose phosphate pathway: 21, 21
- Glycolysis / Gluconeogenesis: 20, 25
- Methane metabolism: 20, 5
- Nicotinate and nicotinamide metabolism: 19, 16
- Phenylalanine, tyrosine and tryptophan biosynthesis: 19, 19
- Folate biosynthesis: 18, 21
- Fatty acid elongation: 18, 4
- Ubiquinone and other terpenoid-quinone biosynthesis: 17, 9
- Alanine, aspartate and glutamate metabolism: 15, 17
- Terpenoid backbone biosynthesis: 15, 5
- Amino sugar and nucleotide sugar metabolism: 15, 11
- Lysine biosynthesis: 15, 9
- Valine, leucine and isoleucine degradation: 14, 6
- Valine, leucine and isoleucine biosynthesis: 14, 7
- Citrate cycle (TCA cycle): 13, 13
- Pantothenate and CoA biosynthesis: 13, 10
- Lipopolysaccharide biosynthesis: 12, 12
- Galactose metabolism: 12, 10
- Glyoxylate and dicarboxylate metabolism: 12, 9
- Histidine metabolism: 11, 14
- Starch and sucrose metabolism: 10, 9
- Thiamine metabolism: 10, 6
- Riboflavin metabolism: 10, 5
- Pentose and glucuronate interconversions: 9, 9
- One carbon pool by folate: 9, 6
- Lysine degradation: 8, 2
- Fructose and mannose metabolism: 8, 8
- Glycerophospholipid metabolism: 8, 2
- biotin biosynthesis I: 8, 13
- Phenylalanine metabolism: 7, 10
- Vitamin B6 metabolism: 7, 6
- Streptomycin biosynthesis: 7, 18
- Sulfur metabolism: 7, 8
- methanofuran biosynthesis: 6, 1
- Taurine and hypotaurine metabolism: 5, 1
- Glutathione metabolism: 5, 9
- Carotenoid biosynthesis: 5, 3
- Tryptophan metabolism: 5, 2
- Pyruvate metabolism: 5, 7
- Glycerolipid metabolism: 4, 8
- Biotin metabolism: 4, 3
- cyanophycin metabolism: 4, 4
- Nitrogen metabolism: 4, 2
- Benzoate degradation: 4, 1
- archaetidylserine and archaetidylethanolamine biosynthesis: 4, 0
- Fatty Acid Degradation: 3, 3
- Tyrosine metabolism: 3, 3
- superpathway of chorismate metabolism: 3, 1
- beta-Alanine metabolism: 3, 6
- Peptidoglycan biosynthesis: 3, 1
- staphyloxanthin biosynthesis: 3, 1
- D-Alanine metabolism: 3, 0
- molybdenum cofactor biosynthesis: 3, 4
- glycerol-3-phosphate to cytochrome bo oxidase electron transfer: 2, 1
- Inositol phosphate metabolism: 2, 1
- Aminobenzoate degradation: 2, 7
- Lipoic acid metabolism: 2, 1
- adenosylcobalamin biosynthesis II (aerobic): 2, 1
- Butanoate metabolism: 2, 3
- Carbon fixation in photosynthetic organisms: 2, 2
- long-chain fatty acid activation: 2, 1
- Propanoate metabolism: 2, 4
- thiazole biosynthesis II (aerobic bacteria): 2, 2
- methanogenesis from H2 and CO2: 2, 2
- D-Glutamine and D-glutamate metabolism: 2, 0
- Synthesis and degradation of ketone bodies: 2, 1
- enterobacterial common antigen biosynthesis: 2, 3
- bis(guanylyl molybdenum cofactor) biosynthesis: 2, 1
- coenzyme M biosynthesis I: 2, 0
- archaetidylinositol biosynthesis: 2, 0
- superpathway of (Kdo)2-lipid A biosynthesis: 1, 1
- (aminomethyl)phosphonate degradation: 1, 1
- Cyanoamino acid metabolism: 1, 3
- Steroid hormone biosynthesis: 1, 20
- Phosphonate and phosphinate metabolism: 1, 1
- L-lysine biosynthesis I: 1, 1
- glycerol degradation I: 1, 1
- catechol degradation to beta-ketoadipate: 1, 1
- superoxide radicals degradation: 1, 2
- choline-O-sulfate degradation: 1, 1
- Lipid A-core biosynthesis (E. coli K-12): 1, 1
- heterolactic fermentation: 1, 1
- Caprolactam degradation: 1, 2
- Styrene degradation: 1, 1
- 9-decynoate biosynthesis: 1, 4
- pyruvate fermentation to ethanol II: 1, 1
- pentose phosphate pathway (oxidative branch) I: 1, 2
- pyruvate fermentation to acetate and lactate I: 1, 4
- S-methyl-5'-thioadenosine degradation III: 1, 1
- ATP biosynthesis: 1, 4
- thiamine diphosphate biosynthesis I (E. coli): 1, 1
- prenylated FMNH2 biosynthesis: 1, 1
- methyl-coenzyme M oxidation to CO2: 1, 1
- superpathway of L-methionine biosynthesis (by sulfhydrylation): 1, 1
- methylerythritol phosphate pathway I: 1, 1
- superpathway of menaquinol-8 biosynthesis II: 1, 1
- superpathway of fucose and rhamnose degradation: 1, 1
- Entner-Doudoroff pathway III (semi-phosphorylative): 1, 4
- thioredoxin pathway: 1, 1
- superpathway of carotenoid biosynthesis in plants: 1, 1
- glycogen degradation I: 1, 1
- thiazole component of thiamine diphosphate biosynthesis I: 1, 7
- aminopropanol phosphate biosynthesis II: 1, 0
- L-lysine degradation VII: 1, 0
- iron reduction and absorption: 1, 0
- TCA cycle VII (acetate-producers): 1, 1
- aerobic respiration I (cytochrome c): 1, 3
- Carbon fixation pathways in prokaryotes: 1, 1
- Flavonoid biosynthesis: 1, 1
- lactate biosynthesis (archaea): 1, 1
- biotin biosynthesis II: 1, 1
- guanylyl molybdenum cofactor biosynthesis: 1, 1
- tetrahydromethanopterin biosynthesis: 1, 1
- phosphopantothenate biosynthesis III (archaebacteria): 1, 1
- D-sorbitol biosynthesis I: 1, 0
- rubber biosynthesis: 1, 1
- NAD/NADH phosphorylation and dephosphorylation: 1, 0
- superpathway of purine nucleotides de novo biosynthesis II: 1, 0
- ophiobolin F biosynthesis: 1, 1

Biomass reaction GramNegativeBiomass: 0.0121667 DNA + 0.544167 Protein + 0.191167 mRNA + 0.00160004 CoA + 0.00160004 ACP + 0.00160004 NAD + 0.00160004 NADP + 0.00160004 K+ + 0.00160004 Mg + 0.00160004 fe3 + 0.00160004 Ca2+ + 0.00160004 Cl- + 0.00160004 Co2+ + 0.00160004 Cu2+ + 0.00160004 FAD + 0.00160004 Fe2+ + 0.00160004 Mn2+ + 0.00160004 Sulfate + 0.00160004 Zn2+ + 0.00160004 Pyridoxal phosphate + 0.00160004 Riboflavin + 0.00160004 S-Adenosyl-L-methionine + 0.00160004 10-Formyltetrahydrofolate + 0.00160004 Tetrahydrofolate + 0.00160004 5-Methyltetrahydrofolate + 0.00160004 GSH + 0.00160004 Heme + 0.00160004 Siroheme + 0.00160004 Spermidine + 0.00160004 Putrescine + 0.00160004 TPP + 0.00160004 Ubiquinone-8 + 0.00160004 2-Demethylmenaquinone 8 + 0.00160004 Menaquinone 8 + 0.00160004 Calomide + 0.0248035 Stearoylcardiolipin (B. subtilis) + 0.0248035 Phosphatidylglycerol dioctadecanoyl + 0.0248035 phosphatidylethanolamine dioctadecanoyl + 0.0320793 Lauroyl-KDO2-lipid IV(A) + 0.0320793 Bactoprenyl diphosphate + 0.0320793 Peptidoglycan polymer (n subunits) + 40 ATP + 40 H2O => Biomass + 0.00160004 apo-ACP + 39.9984 Phosphate + 0.00160004 Dimethylbenzimidazole + 0.00160004 Cobinamide + 0.0320793 Peptidoglycan polymer (n-1 subunits) + 40 ADP + 40 H+